AAA028P02 (celawson87/reverseEcology): Arginine and proline metabolism
Organism: an organism or community that the file does not name
6 reactions and 6 genes.
The model file names no subsystems; reactions are grouped by the subsystem or pathway that their identifiers have in BiGG, VMH, KEGG or MetaCyc, so a group may be only a fragment of its pathway.

- ATP + L-Glutamate + H+ <=> ADP + L-Glutamyl 5-phosphate in the cytosol. ATP:L-glutamate 5-phosphotransferase (EC 2.7.2.11), encoded by AAA028P02_CDS_1029.
- NADPH + L-Glutamyl 5-phosphate => NADP + Phosphate + L-Glutamate5-semialdehyde in the cytosol. L-Glutamate-5-semialdehyde:NADP+ 5-oxidoreductase (phosphorylationg) (EC 1.2.1.41), encoded by AAA028P02_CDS_1030.
- H2O + NADP + 4-Aminobutanal => NADPH + 2 H+ + GABA in the cytosol. 4-Aminobutyraldehyde:NAD+ oxidoreductase (EC 1.2.1.3), encoded by AAA028P02_CDS_1714.
- H2O + NAD + 4-Aminobutanal => NADH + 2 H+ + GABA in the cytosol. 4-aminobutanal:NAD+ 1-oxidoreductase (EC 1.2.1.-, 1.2.1.19, 1.2.1.3), encoded by AAA028P02_CDS_1627 or AAA028P02_CDS_1714.
- H2O + Agmatine => NH3 + N-Carbamoylputrescine in the cytosol. Agmatine iminohydrolase (EC 3.5.3.12), encoded by AAA028P02_CDS_995.
- Ornithine + Carbamoylphosphate => Phosphate + 2 H+ + Citrulline in the cytosol. Carbamoyl-phosphate:L-ornithine carbamoyltransferase (EC 2.1.3.3), encoded by AAA028P02_CDS_1682.